Cardiolipin Biosynthesis CL(i-16:0/17:0/i-20:0/i-22:0) (PW323821)

Organism: Mus musculus
Category: Metabolic
Propagated by homology from PW239740

Summary:
Cardiolipin (CL) is an important component of the inner mitochondrial membrane where it constitutes about 20% of the total lipid composition. It is essential for the optimal function of numerous enzymes that are involved in mitochondrial energy metabolism (Wikipedia). Cardiolipin biosynthesis occurs mainly in the mitochondria, but there also exists an alternative synthesis route for CDP-diacylglycerol that takes place in the endoplasmic reticulum. This second route may supplement this pathway. All membrane-localized enzymes are coloured dark green in the image. First, dihydroxyacetone phosphate (or glycerone phosphate) from glycolysis is used by the cytosolic enzyme glycerol-3-phosphate dehydrogenase [NAD(+)] to synthesize sn-glycerol 3-phosphate. Second, the mitochondrial outer membrane enzyme glycerol-3-phosphate acyltransferase esterifies an acyl-group to the sn-1 position of sn-glycerol 3-phosphate to form 1-acyl-sn-glycerol 3-phosphate (lysophosphatidic acid or LPA). Third, the enzyme 1-acyl-sn-glycerol-3-phosphate acyltransferase converts LPA into phosphatidic acid (PA or 1,2-diacyl-sn-glycerol 3-phosphate) by esterifying an acyl-group to the sn-2 position of the glycerol backbone. PA is then transferred to the inner mitochondrial membrane to continue cardiolipin synthesis. Fourth, magnesium-dependent phosphatidate cytidylyltransferase catalyzes the conversion of PA into CDP-diacylglycerol. Fifth, CDP-diacylglycerol--glycerol-3-phosphate 3-phosphatidyltransferase synthesizes phosphatidylglycerophosphate (PGP). Sixth, phosphatidylglycerophosphatase and protein-tyrosine phosphatase dephosphorylates PGP to form phosphatidylglycerol (PG). Last, cardiolipin synthase catalyzes the synthesis of cardiolipin by transferring a phosphatidyl group from a second CDP-diacylglycerol to PG. It requires a divalent metal cation cofactor.

Reactions among these elements:
1. Dihydroxyacetone phosphate + NADH => Glycerol 3-phosphate + NAD; catalysed by Glycerol-3-phosphate dehydrogenase [NAD(+)], cytoplasmic (Gpd1)

Proteins:
Glycerol-3-phosphate dehydrogenase [NAD(+)], cytoplasmic (Gpd1, P13707); Glycerol-3-phosphate dehydrogenase [NAD(+)], cytoplasmic (Gpd1, Q5DTS5); 1-Acyl-sn-glycerol-3-phosphate acyltransferase epsilon (Agpat5, Q9D1E8); 1-acyl-sn-glycerol-3-phosphate acyltransferase epsilon (Agpat5, Q8CGN6); Phosphatidate cytidylyltransferase 2 (Cds2, Q99L43); Phosphatidate cytidylyltransferase 2 (Cds2, Q6NSU1); CDP-diacylglycerol--glycerol-3-phosphate 3-phosphatidyltransferase, mitochondrial (Pgs1, Q8BHF7); CDP-diacylglycerol--glycerol-3-phosphate 3-phosphatidyltransferase, mitochondrial (Pgs1, Q8R4R7); Phosphatidylglycerophosphatase and protein-tyrosine phosphatase 1 (Ptpmt1, Q66GT5); Phosphatidylglycerophosphatase and protein-tyrosine phosphatase 1 (Ptpmt1, Q9D622); Glycerol-3-phosphate acyltransferase; Cardiolipin synthase

Genes in the diagram:
Gpam, Crls1

Metabolites:
CDP-DG(i-20:0/i-22:0); Coenzyme A; Cytidine monophosphate; Cytidine triphosphate; Dihydroxyacetone phosphate; Glycerol 3-phosphate; Heptadecanoyl-CoA; Hydrogen Ion; Isohexadecanoyl-CoA; NAD; NADH; PG(16:0/16:0); Phosphate; Pyrophosphate; Water